Microbial metabolism in diverse environments - Mycobacteroides immunogenum (part 1 of 3)
KEGG pathway miz01120
Organism: Mycobacteroides immunogenum (Prokaryotes > Bacteria > Actinomycetota > Mycobacteroides)
Derived from the reference map by orthology, which does not show that the pathway is active here.
Class: Pathway map

Pentose phosphate pathway (Pentose phosphate cycle) (module M00004, complete in this genome)
1. beta-D-Glucose 6-phosphate <=> D-Glucono-1,5-lactone 6-phosphate. beta-D-Glucose 6-phosphate + NADP+ <=> D-Glucono-1,5-lactone 6-phosphate + NADPH + H+ (R02736, EC 1.1.1.363, 1.1.1.49). Catalysed by glucose-6-phosphate 1-dehydrogenase: BAB75_14945. Alternatively: beta-D-Glucose 6-phosphate + NAD+ <=> D-Glucono-1,5-lactone 6-phosphate + NADH + H+ (R10907, EC 1.1.1.363). Catalysed by glucose-6-phosphate 1-dehydrogenase: BAB75_14945.
2. D-Glucono-1,5-lactone 6-phosphate <=> 6-Phospho-D-gluconate. D-Glucono-1,5-lactone 6-phosphate + H2O <=> 6-Phospho-D-gluconate (R02035, EC 3.1.1.31). Catalysed by 6-phosphogluconolactonase: BAB75_14955.
3. 6-Phospho-D-gluconate <=> D-Ribulose 5-phosphate. 6-Phospho-D-gluconate + NADP+ <=> D-Ribulose 5-phosphate + CO2 + NADPH + H+ (R01528, EC 1.1.1.44). Catalysed by 6-phosphogluconate dehydrogenase: BAB75_00015, BAB75_12990. Alternatively: 6-Phospho-D-gluconate + NAD+ <=> D-Ribulose 5-phosphate + CO2 + NADH + H+ (R10221, EC 1.1.1.343). Catalysed by 6-phosphogluconate dehydrogenase: BAB75_00015, BAB75_12990.
4. D-Ribulose 5-phosphate <=> D-Xylulose 5-phosphate (R01529, EC 5.1.3.1). Catalysed by ribulose-phosphate 3-epimerase: BAB75_15160.
5. From the product of step 3: D-Ribulose 5-phosphate <=> D-Ribose 5-phosphate. D-Ribose 5-phosphate <=> D-Ribulose 5-phosphate (R01056, EC 5.3.1.6). Catalysed by ribose 5-phosphate isomerase B: BAB75_08555.
6. D-Ribose 5-phosphate + D-Xylulose 5-phosphate <=> Sedoheptulose 7-phosphate + D-Glyceraldehyde 3-phosphate. Sedoheptulose 7-phosphate + D-Glyceraldehyde 3-phosphate <=> D-Ribose 5-phosphate + D-Xylulose 5-phosphate (R01641, EC 2.2.1.1). Catalysed by transketolase: BAB75_14935, BAB75_15500, BAB75_15505.
7. Sedoheptulose 7-phosphate + D-Glyceraldehyde 3-phosphate <=> D-Erythrose 4-phosphate + D-Fructose 6-phosphate (R08575, EC 2.2.1.2). Catalysed by transaldolase: BAB75_14940.
8. D-Erythrose 4-phosphate + D-Xylulose 5-phosphate <=> D-Fructose 6-phosphate + D-Glyceraldehyde 3-phosphate. D-Fructose 6-phosphate + D-Glyceraldehyde 3-phosphate <=> D-Erythrose 4-phosphate + D-Xylulose 5-phosphate (R01067, EC 2.2.1.1). Catalysed by transketolase: BAB75_14935, BAB75_15500, BAB75_15505.
9. D-Fructose 6-phosphate <=> alpha-D-Glucose 6-phosphate. alpha-D-Glucose 6-phosphate <=> D-Fructose 6-phosphate (R13199, EC 5.3.1.9). Catalysed by glucose-6-phosphate isomerase: BAB75_05605.
10. alpha-D-Glucose 6-phosphate <=> beta-D-Glucose 6-phosphate (R02739, EC 5.3.1.9). Catalysed by glucose-6-phosphate isomerase: BAB75_05605.

Ectoine biosynthesis, aspartate => ectoine (module M00033, complete in this genome)
1. L-Aspartate <=> 4-Phospho-L-aspartate. ATP + L-Aspartate <=> ADP + 4-Phospho-L-aspartate (R00480, EC 2.7.2.4). Catalysed by aspartate kinase: BAB75_02230.
2. 4-Phospho-L-aspartate <=> L-Aspartate 4-semialdehyde. L-Aspartate 4-semialdehyde + Orthophosphate + NADP+ <=> 4-Phospho-L-aspartate + NADPH + H+ (R02291, EC 1.2.1.11). Catalysed by aspartate-semialdehyde dehydrogenase: BAB75_02235.
3. L-Aspartate 4-semialdehyde <=> L-2,4-Diaminobutanoate. L-Glutamate + L-Aspartate 4-semialdehyde <=> 2-Oxoglutarate + L-2,4-Diaminobutanoate (R06977, EC 2.6.1.76). Catalysed by diaminobutyrate-2-oxoglutarate transaminase: BAB75_09100, BAB75_12105.
4. L-2,4-Diaminobutanoate <=> N(gamma)-Acetyldiaminobutyrate. L-2,4-Diaminobutanoate + Acetyl-CoA <=> N(gamma)-Acetyldiaminobutyrate + CoA (R06978, EC 2.3.1.178). Catalysed by L-2,4-diaminobutyric acid acetyltransferase: BAB75_12110.
5. N(gamma)-Acetyldiaminobutyrate <=> Ectoine. N(gamma)-Acetyldiaminobutyrate <=> H2O + Ectoine (R06979, EC 4.2.1.108). Catalysed by L-ectoine synthase: ectC (BAB75_12100).

Assimilatory sulfate reduction, sulfate => H2S (module M00176, complete in this genome)
1. Sulfate <=> Adenylyl sulfate. ATP + Sulfate <=> Diphosphate + Adenylyl sulfate (R00529, EC 2.7.7.4). Catalysed by bifunctional enzyme CysN/CysC: BAB75_08370, BAB75_24000; sulfate adenylyltransferase subunit 1: BAB75_08975; sulfate adenylyltransferase subunit 2: BAB75_08375, BAB75_08980, BAB75_23995.
2. Adenylyl sulfate <=> 3'-Phosphoadenylyl sulfate. ATP + Adenylyl sulfate <=> ADP + 3'-Phosphoadenylyl sulfate (R00509, EC 2.7.1.25). Catalysed by bifunctional enzyme CysN/CysC: BAB75_08370, BAB75_24000.
3. 3'-Phosphoadenylyl sulfate <=> Sulfite. Thioredoxin + 3'-Phosphoadenylyl sulfate <=> Thioredoxin disulfide + Sulfite + Adenosine 3',5'-bisphosphate (R02021, EC 1.8.4.8). Catalysed by phosphoadenosine phosphosulfate reductase: BAB75_08985.
4. Sulfite <=> Hydrogen sulfide. Hydrogen sulfide + 3 NADP+ + 3 H2O <=> Sulfite + 3 NADPH + 3 H+ (R00858, EC 1.8.1.2). Catalysed by sulfite reductase (NADPH) flavoprotein alpha-component: BAB75_13115, BAB75_13390, BAB75_13425, BAB75_13645. Alternatively: Hydrogen sulfide + 6 Oxidized ferredoxin + 3 H2O <=> Sulfite + 6 Reduced ferredoxin + 6 H+ (R00859, EC 1.8.7.1). Catalysed by sulfite reductase (ferredoxin): BAB75_08990.

Methylcitrate cycle (module M00982, complete in this genome)
1. Oxaloacetate + Propanoyl-CoA <=> 2-Methylcitrate. 2-Methylcitrate + CoA <=> Propanoyl-CoA + Oxaloacetate + H2O (R00931, EC 2.3.3.5). Catalysed by 2-methylcitrate synthase: BAB75_26040.
2. 2-Methylcitrate <=> 2-Methyl-trans-aconitate. Reaction R11263. No gene is listed for this step.
3. 2-Methyl-trans-aconitate <=> (Z)-But-2-ene-1,2,3-tricarboxylate. Reaction R11264. No gene is listed for this step.
Alternative to steps 2-3: 2-Methylcitrate <=> (Z)-But-2-ene-1,2,3-tricarboxylate. 2-Methylcitrate <=> (Z)-But-2-ene-1,2,3-tricarboxylate + H2O (R04424, EC 4.2.1.79). Catalysed by 2-methylcitrate dehydratase: BAB75_26030.
4. (Z)-But-2-ene-1,2,3-tricarboxylate <=> (2S,3R)-3-Hydroxybutane-1,2,3-tricarboxylate. (2S,3R)-3-Hydroxybutane-1,2,3-tricarboxylate <=> (Z)-But-2-ene-1,2,3-tricarboxylate + H2O (R04425, EC 4.2.1.99). Catalysed by aconitate hydratase A / 2-methylisocitrate dehydratase: BAB75_14780.
5. (2S,3R)-3-Hydroxybutane-1,2,3-tricarboxylate <=> Succinate. (2S,3R)-3-Hydroxybutane-1,2,3-tricarboxylate <=> Pyruvate + Succinate (R00409, EC 4.1.3.30). Catalysed by isocitrate/methylisocitrate lyase: BAB75_23490; methylisocitrate lyase: BAB75_26035.
6. Succinate <=> Fumarate. Quinone + Succinate <=> Hydroquinone + Fumarate (R02164, EC 1.3.5.1). Catalysed by succinate dehydrogenase flavoprotein subunit: BAB75_21005, BAB75_25110; succinate dehydrogenase iron-sulfur subunit: BAB75_21010, BAB75_25115; succinate dehydrogenase cytochrome b subunit: BAB75_20995; succinate dehydrogenase membrane anchor subunit: BAB75_21000.
7. Fumarate <=> (S)-Malate. (S)-Malate <=> Fumarate + H2O (R01082, EC 4.2.1.2). Catalysed by fumarate hydratase, class II: aspA (BAB75_06750).
8. (S)-Malate <=> Oxaloacetate. (S)-Malate + Quinone <=> Oxaloacetate + Hydroquinone (R00361, EC 1.1.5.4). Catalysed by malate dehydrogenase (quinone): BAB75_14530, BAB75_16935.

Phosphate acetyltransferase-acetate kinase pathway, acetyl-CoA => acetate (module M00579, complete in this genome)
1. Acetyl-CoA <=> Acetyl phosphate. Acetyl-CoA + Orthophosphate <=> CoA + Acetyl phosphate (R00230, EC 2.3.1.8). Catalysed by phosphate acetyltransferase: BAB75_24200.
2. Acetyl phosphate <=> Acetate. ATP + Acetate <=> ADP + Acetyl phosphate (R00315, EC 2.7.2.1). Catalysed by acetate kinase: BAB75_24195.

Reductive pentose phosphate cycle (Calvin cycle) (module M00165, partly present)
1. CO2 + D-Ribulose 1,5-bisphosphate <=> 3-Phospho-D-glycerate. Reaction R00024. No gene is listed for this step.
2. 3-Phospho-D-glycerate <=> 3-Phospho-D-glyceroyl phosphate. ATP + 3-Phospho-D-glycerate <=> ADP + 3-Phospho-D-glyceroyl phosphate (R01512, EC 2.7.2.3). Catalysed by phosphoglycerate kinase: pgk (BAB75_14995).
3. 3-Phospho-D-glyceroyl phosphate <=> D-Glyceraldehyde 3-phosphate. D-Glyceraldehyde 3-phosphate + Orthophosphate + NAD+ <=> 3-Phospho-D-glyceroyl phosphate + NADH + H+ (R01061, EC 1.2.1.12). Catalysed by glyceraldehyde 3-phosphate dehydrogenase (phosphorylating): BAB75_15000.
4. D-Glyceraldehyde 3-phosphate <=> Glycerone phosphate (R01015, EC 5.3.1.1). Catalysed by triosephosphate isomerase (TIM): BAB75_14990.
5. D-Glyceraldehyde 3-phosphate + Glycerone phosphate <=> D-Fructose 1,6-bisphosphate. D-Fructose 1,6-bisphosphate <=> Glycerone phosphate + D-Glyceraldehyde 3-phosphate (R01068, EC 4.1.2.13). Catalysed by fructose-bisphosphate aldolase, class II: BAB75_24405.
6. D-Fructose 1,6-bisphosphate <=> D-Fructose 6-phosphate. D-Fructose 1,6-bisphosphate + H2O <=> D-Fructose 6-phosphate + Orthophosphate (R00762, EC 3.1.3.11). Catalysed by fructose-1,6-bisphosphatase II: BAB75_06755.
7. D-Fructose 6-phosphate + D-Glyceraldehyde 3-phosphate <=> D-Erythrose 4-phosphate + D-Xylulose 5-phosphate. Reaction R01067 (BAB75_14935, BAB75_15500, BAB75_15505), as in step 8 of module M00004.
8. D-Erythrose 4-phosphate + Glycerone phosphate <=> Sedoheptulose 1,7-bisphosphate. Sedoheptulose 1,7-bisphosphate <=> Glycerone phosphate + D-Erythrose 4-phosphate (R01829, EC 4.1.2.13). Catalysed by fructose-bisphosphate aldolase, class II: BAB75_24405.
9. From the product of step 7: D-Erythrose 4-phosphate + D-Fructose 6-phosphate <=> Sedoheptulose 7-phosphate + D-Glyceraldehyde 3-phosphate. Reaction R08575 (BAB75_14940), as in step 7 of module M00004.
10. From the product of step 8: Sedoheptulose 1,7-bisphosphate <=> Sedoheptulose 7-phosphate. Reaction R01845. No gene is listed for this step.
11. Sedoheptulose 7-phosphate + D-Glyceraldehyde 3-phosphate <=> D-Ribose 5-phosphate + D-Xylulose 5-phosphate. Reaction R01641 (BAB75_14935, BAB75_15500, BAB75_15505), as in step 6 of module M00004.
12. D-Ribose 5-phosphate <=> D-Ribulose 5-phosphate. Reaction R01056 (BAB75_08555), as in step 5 of module M00004.
13. From the product of step 11: D-Xylulose 5-phosphate <=> D-Ribulose 5-phosphate. Reaction R01529 (BAB75_15160), as in step 4 of module M00004.
14. D-Ribulose 5-phosphate <=> D-Ribulose 1,5-bisphosphate. Reaction R01523. No gene is listed for this step.

Reductive citrate cycle (Arnon-Buchanan cycle) (module M00173, partly present)
1. Acetyl-CoA <=> Pyruvate. 2 Reduced ferredoxin + Acetyl-CoA + CO2 + 2 H+ <=> 2 Oxidized ferredoxin + Pyruvate + CoA (R01196, EC 1.2.7.11). Catalysed by 2-oxoglutarate/2-oxoacid ferredoxin oxidoreductase subunit alpha: BAB75_08660; 2-oxoglutarate/2-oxoacid ferredoxin oxidoreductase subunit beta: BAB75_08665.
2. Pyruvate <=> Phosphoenolpyruvate. Reaction R00199 or R00206. No gene is listed for this step.
3. Phosphoenolpyruvate <=> Oxaloacetate. Orthophosphate + Oxaloacetate <=> H2O + Phosphoenolpyruvate + CO2 (R00345, EC 4.1.1.31). Catalysed by phosphoenolpyruvate carboxylase: BAB75_27130.
Alternative to steps 2-3: Pyruvate <=> Oxaloacetate. ATP + Pyruvate + HCO3- <=> ADP + Orthophosphate + Oxaloacetate (R00344, EC 6.4.1.1). Catalysed by pyruvate carboxylase: BAB75_17455.
4. Oxaloacetate <=> (S)-Malate. Reaction R00342. No gene is listed for this step.
5. (S)-Malate <=> Fumarate. Reaction R01082 (aspA), as in step 7 of module M00982.
6. Fumarate <=> Succinate. Reaction R02164 (BAB75_21005, BAB75_25110, BAB75_21010, BAB75_25115, BAB75_20995, BAB75_21000), as in step 6 of module M00982.
7. Succinate <=> Succinyl-CoA. ATP + Succinate + CoA <=> ADP + Orthophosphate + Succinyl-CoA (R00405, EC 6.2.1.5). Catalysed by succinyl-CoA synthetase alpha subunit: BAB75_05635; succinyl-CoA synthetase beta subunit: BAB75_05630.
8. Succinyl-CoA <=> 2-Oxoglutarate. 2 Reduced ferredoxin + Succinyl-CoA + CO2 + 2 H+ <=> 2 Oxidized ferredoxin + 2-Oxoglutarate + CoA (R01197, EC 1.2.7.11, 1.2.7.3). Catalysed by 2-oxoglutarate/2-oxoacid ferredoxin oxidoreductase subunit alpha: BAB75_08660; 2-oxoglutarate/2-oxoacid ferredoxin oxidoreductase subunit beta: BAB75_08665.
9. 2-Oxoglutarate <=> Isocitrate. Isocitrate + NADP+ <=> 2-Oxoglutarate + CO2 + NADPH + H+ (R00267, EC 1.1.1.42). Catalysed by isocitrate dehydrogenase: BAB75_21060.
10. Isocitrate <=> cis-Aconitate. Isocitrate <=> cis-Aconitate + H2O (R01900, EC 4.2.1.3). Catalysed by aconitate hydratase A / 2-methylisocitrate dehydratase: BAB75_14780.
11. cis-Aconitate <=> Citrate. Citrate <=> cis-Aconitate + H2O (R01325, EC 4.2.1.3). Catalysed by aconitate hydratase A / 2-methylisocitrate dehydratase: BAB75_14780.
12. Citrate <=> (3S)-Citryl-CoA. Reaction R01322. No gene is listed for this step.
13. (3S)-Citryl-CoA <=> Oxaloacetate + Acetyl-CoA. Reaction R00354. No gene is listed for this step.

Lysine degradation, bacteria, L-lysine => glutarate => succinate/acetyl-CoA (module M00957, partly present)
1. L-Lysine <=> 5-Aminopentanamide. L-Lysine + Oxygen <=> 5-Aminopentanamide + CO2 + H2O (R00449, EC 1.13.12.2). Catalysed by lysine 2-monooxygenase: BAB75_04605.
2. 5-Aminopentanamide <=> 5-Aminopentanoate. 5-Aminopentanamide + H2O <=> 5-Aminopentanoate + Ammonia (R02273, EC 3.5.1.30). Catalysed by 5-aminopentanamidase: BAB75_04610, BAB75_15805.
3. 5-Aminopentanoate <=> 5-Oxopentanoate. 5-Aminopentanoate + 2-Oxoglutarate <=> 5-Oxopentanoate + L-Glutamate (R02274, EC 2.6.1.48). Catalysed by 4-aminobutyrate aminotransferase / (S)-3-amino-2-methylpropionate transaminase / 5-aminovalerate transaminase: BAB75_04620, BAB75_24100.
4. 5-Oxopentanoate <=> Glutarate. 5-Oxopentanoate + NAD+ + H2O <=> Glutarate + NADH + H+ (R02401, EC 1.2.1.20). Catalysed by succinate-semialdehyde dehydrogenase / glutarate-semialdehyde dehydrogenase: BAB75_18940, BAB75_24105, BAB75_24740, BAB75_25090.
5. Glutarate + 2-Oxoglutarate <=> (S)-2-Hydroxyglutarate + Succinate. Reaction R12216. No gene is listed for this step.
6. (S)-2-Hydroxyglutarate <=> 2-Oxoglutarate. Reaction R12217. No gene is listed for this step.
7. From the product of step 4: Glutarate <=> Glutaryl-CoA. Reaction R13035. No gene is listed for this step.
8. Glutaryl-CoA <=> Crotonoyl-CoA. Glutaryl-CoA + Electron-transferring flavoprotein <=> Crotonoyl-CoA + Reduced electron-transferring flavoprotein + CO2 (R02488, EC 1.3.8.6). Catalysed by glutaryl-CoA dehydrogenase: BAB75_04625, BAB75_21605, BAB75_26000.
9. Crotonoyl-CoA <=> (S)-3-Hydroxybutanoyl-CoA. (S)-3-Hydroxybutanoyl-CoA <=> Crotonoyl-CoA + H2O (R03026, EC 4.2.1.17). Catalysed by enoyl-CoA hydratase: BAB75_06470, BAB75_14815, BAB75_18125; 3-hydroxyacyl-CoA dehydrogenase / enoyl-CoA hydratase / 3-hydroxybutyryl-CoA epimerase: BAB75_04755.
10. (S)-3-Hydroxybutanoyl-CoA <=> Acetoacetyl-CoA. (S)-3-Hydroxybutanoyl-CoA + NAD+ <=> Acetoacetyl-CoA + NADH + H+ (R01975, EC 1.1.1.35). Catalysed by 3-hydroxyacyl-CoA dehydrogenase / enoyl-CoA hydratase / 3-hydroxybutyryl-CoA epimerase: BAB75_04755.
11. Acetoacetyl-CoA <=> Acetyl-CoA. 2 Acetyl-CoA <=> CoA + Acetoacetyl-CoA (R00238, EC 2.3.1.16, 2.3.1.9). Catalysed by acetyl-CoA C-acetyltransferase: BAB75_03615, BAB75_03680, BAB75_04685, BAB75_04750, BAB75_06505, BAB75_07910, BAB75_10980, BAB75_21875, BAB75_23865, BAB75_25200; acetyl-CoA acyltransferase: BAB75_03615, BAB75_03680, BAB75_02415, BAB75_05340, BAB75_10050, BAB75_18875.

F420 biosynthesis, archaea (module M00378, partly present)
1. 5-Amino-6-(1-D-ribitylamino)uracil <=> 5-Amino-5-(4-hydroxybenzyl)-6-(D-ribitylimino)-5,6-dihydrouracil. 5-Amino-6-(1-D-ribitylamino)uracil + L-Tyrosine + S-Adenosyl-L-methionine <=> 5-Amino-5-(4-hydroxybenzyl)-6-(D-ribitylimino)-5,6-dihydrouracil + Iminoglycine + L-Methionine + 5'-Deoxyadenosine (R12161, EC 2.5.1.147). Catalysed by FO synthase: fbiC (BAB75_07105).
2. 5-Amino-5-(4-hydroxybenzyl)-6-(D-ribitylimino)-5,6-dihydrouracil <=> 7,8-Didemethyl-8-hydroxy-5-deazariboflavin. 5-Amino-5-(4-hydroxybenzyl)-6-(D-ribitylimino)-5,6-dihydrouracil + S-Adenosyl-L-methionine <=> 7,8-Didemethyl-8-hydroxy-5-deazariboflavin + Ammonia + L-Methionine + 5'-Deoxyadenosine (R12162, EC 4.3.1.32). Catalysed by FO synthase: fbiC.
3. New starting compound: (2S)-2-Phospholactate <=> (2S)-Lactyl-2-diphospho-5'-guanosine. (2S)-2-Phospholactate + GTP <=> (2S)-Lactyl-2-diphospho-5'-guanosine + Diphosphate (R09397, EC 2.7.7.68). Catalysed by 2-phospho-L-lactate/phosphoenolpyruvate guanylyltransferase: BAB75_17560.
4. (2S)-Lactyl-2-diphospho-5'-guanosine + 7,8-Didemethyl-8-hydroxy-5-deazariboflavin <=> Coenzyme F420-0. 7,8-Didemethyl-8-hydroxy-5-deazariboflavin + (2S)-Lactyl-2-diphospho-5'-guanosine <=> Coenzyme F420-0 + GMP (R09398, EC 2.7.8.28). Catalysed by LPPG:FO 2-phospho-L-lactate transferase: BAB75_20515.
5. Coenzyme F420-0 <=> Coenzyme F420-1. Coenzyme F420-0 + GTP + L-Glutamate <=> Coenzyme F420-1 + GDP + Orthophosphate (R09399, EC 6.3.2.31). Catalysed by dehydro coenzyme F420 reductase / coenzyme F420-0:L-glutamate ligase / coenzyme F420-1:gamma-L-glutamate ligase: BAB75_20520.
6. Coenzyme F420-1 <=> Coenzyme F420. Coenzyme F420-1 + GTP + L-Glutamate <=> Coenzyme F420 + GDP + Orthophosphate (R09400, EC 6.3.2.34). Catalysed by dehydro coenzyme F420 reductase / coenzyme F420-0:L-glutamate ligase / coenzyme F420-1:gamma-L-glutamate ligase: BAB75_20520.

Xylene degradation, xylene => methylbenzoate (module M00537, partly present)
1. p-Xylene <=> 4-Methylbenzyl alcohol. Reaction R05288. No gene is listed for this step.
2. 4-Methylbenzyl alcohol <=> p-Tolualdehyde. 4-Methylbenzyl alcohol + NAD+ <=> p-Tolualdehyde + NADH + H+ (R05282, EC 1.1.1.90). Catalysed by aryl-alcohol dehydrogenase: BAB75_20790, BAB75_24950.
3. p-Tolualdehyde <=> Toluate. p-Tolualdehyde + NADP+ + H2O <=> Toluate + NADPH + H+ (R05289, EC 1.2.1.28). Catalysed by benzaldehyde dehydrogenase (NAD): BAB75_13900.
4. New starting compound: o-Xylene <=> 2-Methylbenzyl alcohol. Reaction R05442. No gene is listed for this step.
5. 2-Methylbenzyl alcohol <=> 2-Methylbenzaldehyde. 2-Methylbenzyl alcohol + NAD+ <=> 2-Methylbenzaldehyde + NADH + H+ (R05348, EC 1.1.1.90). Catalysed by aryl-alcohol dehydrogenase: BAB75_20790, BAB75_24950.
6. 2-Methylbenzaldehyde <=> o-Toluate. 2-Methylbenzaldehyde + NADP+ + H2O <=> o-Toluate + NADPH + H+ (R05663, EC 1.2.1.28). Catalysed by benzaldehyde dehydrogenase (NAD): BAB75_13900.
7. New starting compound: m-Xylene <=> 3-Methylbenzyl alcohol. Reaction R05443. No gene is listed for this step.
8. 3-Methylbenzyl alcohol <=> 3-Methylbenzaldehyde. 3-Methylbenzyl alcohol + NAD+ <=> 3-Methylbenzaldehyde + NADH + H+ (R05347, EC 1.1.1.90). Catalysed by aryl-alcohol dehydrogenase: BAB75_20790, BAB75_24950.
9. 3-Methylbenzaldehyde <=> m-Methylbenzoate. 3-Methylbenzaldehyde + NADP+ + H2O <=> m-Methylbenzoate + NADPH + H+ (R05664, EC 1.2.1.28). Catalysed by benzaldehyde dehydrogenase (NAD): BAB75_13900.

Trans-cinnamate degradation, trans-cinnamate => acetyl-CoA (module M00545, partly present)
1. trans-Cinnamate <=> cis-3-(3-Carboxyethenyl)-3,5-cyclohexadiene-1,2-diol. trans-Cinnamate + Oxygen + NADH + H+ <=> cis-3-(3-Carboxyethenyl)-3,5-cyclohexadiene-1,2-diol + NAD+ (R06783, EC 1.14.12.19). Catalysed by 3-phenylpropionate/trans-cinnamate dioxygenase ferredoxin reductase component: BAB75_00160, BAB75_11005.
2. cis-3-(3-Carboxyethenyl)-3,5-cyclohexadiene-1,2-diol <=> trans-2,3-Dihydroxycinnamate. Reaction R06785. No gene is listed for this step.
3. From the substrate of step 1: trans-Cinnamate => trans-3-Hydroxycinnamate. Reaction R06781. No gene is listed for this step.
4. trans-3-Hydroxycinnamate <=> trans-2,3-Dihydroxycinnamate. trans-3-Hydroxycinnamate + Oxygen + NADH + H+ <=> trans-2,3-Dihydroxycinnamate + H2O + NAD+ (R06787, EC 1.14.13.127). Catalysed by 3-(3-hydroxy-phenyl)propionate hydroxylase: BAB75_13830, BAB75_21500.
5. trans-2,3-Dihydroxycinnamate <=> 2-Hydroxy-6-ketononatrienedioate. Reaction R06788. No gene is listed for this step.
6. 2-Hydroxy-6-ketononatrienedioate <=> 2-Hydroxy-2,4-pentadienoate. Reaction R06789. No gene is listed for this step.
7. 2-Hydroxy-2,4-pentadienoate <=> 4-Hydroxy-2-oxopentanoate. 2-Hydroxy-2,4-pentadienoate + H2O <=> 4-Hydroxy-2-oxopentanoate (R02601, EC 4.2.1.80). Catalysed by 2-keto-4-pentenoate hydratase: BAB75_03740, BAB75_13820.
8. 4-Hydroxy-2-oxopentanoate <=> Acetaldehyde. Acetaldehyde + Pyruvate <=> 4-Hydroxy-2-oxopentanoate (R00750, EC 4.1.3.39). Catalysed by 4-hydroxy 2-oxovalerate aldolase: BAB75_03750, BAB75_13810.
9. Acetaldehyde <=> Acetyl-CoA. Acetaldehyde + CoA + NAD+ <=> Acetyl-CoA + NADH + H+ (R00228, EC 1.2.1.10). Catalysed by acetaldehyde dehydrogenase: BAB75_03745, BAB75_13815.

Toluene degradation, toluene => benzoate (module M00538, partly present)
1. Toluene <=> Benzyl alcohol. Reaction R02550. No gene is listed for this step.
2. Benzyl alcohol <=> Benzaldehyde. Benzyl alcohol + NAD+ <=> Benzaldehyde + NADH + H+ (R01763, EC 1.1.1.90). Catalysed by aryl-alcohol dehydrogenase: BAB75_20790, BAB75_24950.
3. Benzaldehyde <=> Benzoate. Benzaldehyde + NAD+ + H2O <=> Benzoate + NADH + H+ (R01419, EC 1.2.1.28). Catalysed by benzaldehyde dehydrogenase (NAD): BAB75_13900.

Catechol ortho-cleavage, catechol => 3-oxoadipate (module M00568, partly present)
1. Catechol <=> cis,cis-Muconate. Reaction R00817. No gene is listed for this step.
2. cis,cis-Muconate <=> (S)-5-Oxo-2,5-dihydrofuran-2-acetate. Reaction R06989. No gene is listed for this step.
3. (S)-5-Oxo-2,5-dihydrofuran-2-acetate <=> 2-Oxo-2,3-dihydrofuran-5-acetate (R06990, EC 5.3.3.4). Catalysed by muconolactone D-isomerase: BAB75_27035.
4. 2-Oxo-2,3-dihydrofuran-5-acetate <=> 3-Oxoadipate. 2-Oxo-2,3-dihydrofuran-5-acetate + H2O <=> 3-Oxoadipate (R02991, EC 3.1.1.24). Catalysed by 3-oxoadipate enol-lactonase: BAB75_02265, BAB75_27205; 3-oxoadipate enol-lactonase / 4-carboxymuconolactone decarboxylase: BAB75_27020.

Further reactions
Acetyl-CoA <=> Malonyl-CoA. ATP + Acetyl-CoA + HCO3- <=> ADP + Orthophosphate + Malonyl-CoA (R00742, EC 6.4.1.2). Catalysed by acetyl-CoA carboxylase biotin carboxyl carrier protein: BAB75_20305; acetyl-CoA/propionyl-CoA/long-chain acyl-CoA carboxylase, biotin carboxylase, biotin carboxyl carrier protein: BAB75_20835; acetyl-CoA/propionyl-CoA carboxylase carboxyl transferase subunit: BAB75_10105.
3-Hydroxypropionyl-CoA <=> Propenoyl-CoA. 3-Hydroxypropionyl-CoA <=> Propenoyl-CoA + H2O (R03045, EC 4.2.1.17). Catalysed by enoyl-CoA hydratase: BAB75_06470, BAB75_14815, BAB75_18125; 3-hydroxyacyl-CoA dehydrogenase / enoyl-CoA hydratase / 3-hydroxybutyryl-CoA epimerase: BAB75_04755.
Propenoyl-CoA <=> Propanoyl-CoA. Propanoyl-CoA + NADP+ <=> Propenoyl-CoA + NADPH + H+ (R00919, EC 1.3.1.-). Catalysed by acrylyl-CoA reductase (NADPH): BAB75_12830, BAB75_22740.
Propanoyl-CoA <=> (S)-Methylmalonyl-CoA. ATP + Propanoyl-CoA + HCO3- <=> ADP + Orthophosphate + (S)-Methylmalonyl-CoA (R01859, EC 6.4.1.3). Catalysed by acetyl-CoA/propionyl-CoA/long-chain acyl-CoA carboxylase, biotin carboxylase, biotin carboxyl carrier protein: BAB75_20835; acetyl-CoA/propionyl-CoA carboxylase carboxyl transferase subunit: BAB75_10105; propionyl-CoA/long-chain acyl-CoA carboxylase carboxyl transferase subunit: BAB75_20655; acyl-CoA carboxylase epsilon subunit: BAB75_20660.
(S)-Methylmalonyl-CoA <=> (R)-Methylmalonyl-CoA. (R)-Methylmalonyl-CoA <=> (S)-Methylmalonyl-CoA (R02765, EC 5.1.99.1). Catalysed by methylmalonyl-CoA/ethylmalonyl-CoA epimerase: BAB75_07905.
(R)-Methylmalonyl-CoA <=> Succinyl-CoA (R00833, EC 5.4.99.2). Catalysed by methylmalonyl-CoA mutase: BAB75_14685, BAB75_14690.
Catechol <=> 2-Hydroxymuconate semialdehyde. Catechol + Oxygen <=> 2-Hydroxymuconate semialdehyde (R00816, EC 1.13.11.2). Catalysed by catechol 2,3-dioxygenase: BAB75_22750.
4-Methylcatechol <=> 2-Hydroxy-5-methyl-cis,cis-muconic semialdehyde. 4-Methylcatechol + Oxygen <=> 2-Hydroxy-5-methyl-cis,cis-muconic semialdehyde (R05295, EC 1.13.11.2). Catalysed by catechol 2,3-dioxygenase: BAB75_22750.
(2S)-Ethylmalonyl-CoA <=> (2R)-Ethylmalonyl-CoA (R09979, EC 5.1.99.1). Catalysed by methylmalonyl-CoA/ethylmalonyl-CoA epimerase: BAB75_07905.
Oxaloacetate + Acetyl-CoA <=> Citrate. Citrate + CoA <=> Acetyl-CoA + H2O + Oxaloacetate (R00351, EC 2.3.3.1, 2.3.3.5). Catalysed by citrate synthase: BAB75_05015, BAB75_05075; 2-methylcitrate synthase: BAB75_26040.
Isocitrate <=> Oxalosuccinate. Isocitrate + NADP+ <=> Oxalosuccinate + NADPH + H+ (R01899, EC 1.1.1.42). Catalysed by isocitrate dehydrogenase: BAB75_21060.
Oxalosuccinate <=> 2-Oxoglutarate. Oxalosuccinate <=> 2-Oxoglutarate + CO2 (R00268, EC 1.1.1.42). Catalysed by isocitrate dehydrogenase: BAB75_21060.
2-Oxoglutarate <=> L-Glutamate. L-Glutamate + NADP+ + H2O <=> 2-Oxoglutarate + Ammonia + NADPH + H+ (R00248, EC 1.4.1.13, 1.4.1.3, 1.4.1.4). Catalysed by glutamate dehydrogenase (NAD(P)+): BAB75_21610; glutamate dehydrogenase (NADP+): BAB75_21750; glutamate synthase (NADPH) large chain: BAB75_00745, BAB75_13395; glutamate synthase (NADPH) small chain: gltD (BAB75_00750).
L-2-Aminoadipate 6-semialdehyde <=> L-2-Aminoadipate (R13037). Catalysed by L-aminoadipate-semialdehyde dehydrogenase: BAB75_20870.
Glycine <=> L-Serine. 5,10-Methylenetetrahydrofolate + Glycine + H2O <=> Tetrahydrofolate + L-Serine (R00945, EC 2.1.2.1). Catalysed by glycine hydroxymethyltransferase: BAB75_06720.
